Clostridium_innocuum_HFG2 (aitorres2/Analysis-of-Metabolic-Interactions-in-a-Synthetic-Consortium-Including-Butyrogenic-Gut-Microbes): histamine degradation
Organism: [Clostridium] innocuum
26 reactions and 2 genes.

1. 2,5-dioxopentanoate:NADP+ 5-oxidoreductase, EC 1.2.1.3, 1.1.1.70
   H2O + NADP + 2,5-Dioxopentanoate <=> 2 H+ + 2-Oxoglutarate + NADPH  (cytosol)
   Genes: contig_9_55984_54689

2. Acetaldehyde:NAD+ oxidoreductase, EC 1.2.1.3, 1.1.1.70
   H2O + NAD + Acetaldehyde => 2 H+ + NADH + Acetate  (cytosol)
   Genes: contig_9_55984_54689

3. 3-aminopropanal:NAD+ oxidoreductase, EC 1.2.1.3, 1.1.1.70
   2 H+ + NADH + beta-Alanine <=> H2O + NAD + 3-Aminopropanal  (cytosol)
   Genes: contig_9_55984_54689

4. D-Glyceraldehyde:NAD+ oxidoreductase, EC 1.2.1.3, 1.1.1.70
   H2O + NAD + D-Glyceraldehyde => 2 H+ + NADH + Glycerate  (cytosol)
   Genes: contig_9_55984_54689

5. 4-Aminobutyraldehyde:NAD+ oxidoreductase, EC 1.2.1.3, 1.1.1.70
   H2O + NADP + 4-Aminobutanal => 2 H+ + NADPH + GABA  (cytosol)
   Genes: contig_9_55984_54689

6. Tryptamine:oxygen oxidoreductase(deaminating)(flavin-containing), EC 1.4.3.4, 1.4.3.9
   H2O + O2 + Tryptamine => H2O2 + NH3 + Indoleacetaldehyde  (cytosol)
   Genes: contig_54_19085_18015

7. Indole-3-acetaldehyde:NAD+ oxidoreductase, EC 1.2.1.3, 1.1.1.70
   H2O + NAD + Indoleacetaldehyde <=> 2 H+ + NADH + Indoleacetate  (cytosol)
   Genes: contig_9_55984_54689

8. 4-aminobutanal:NAD+ 1-oxidoreductase, EC 1.2.1.3, 1.1.1.70
   H2O + NAD + 4-Aminobutanal => 2 H+ + NADH + GABA  (cytosol)
   Genes: contig_9_55984_54689

9. 2-Propyn-1-al:NAD+ oxidoreductase, EC 1.2.1.3, 1.1.1.70
   H2O + NAD + 2-Propyn-1-al <=> 2 H+ + NADH + Propynoate  (cytosol)
   Genes: contig_9_55984_54689

10. D-Glucuronolactone:NAD+ oxidoreductase, EC 1.2.1.3, 1.1.1.70
   2 H2O + NAD + Glucurone => 3 H+ + NADH + D-Glucarate  (cytosol)
   Genes: contig_9_55984_54689

11. 4-Trimethylammoniobutanal:NAD+ 1-oxidoreductase, EC 1.2.1.3, 1.1.1.70
   H2O + NAD + 4-Trimethylammoniobutanal <=> 2 H+ + NADH + gamma-butyrobetaine  (cytosol)
   Genes: contig_9_55984_54689

12. 3,4-Dihydroxyphenylacetaldehyde:NAD+ oxidoreductase, EC 1.2.1.3, 1.1.1.70
   H2O + NAD + Protocatechuatealdehyde <=> 2 H+ + NADH + Homoprotocatechuate  (cytosol)
   Genes: contig_9_55984_54689

13. (S)-Methylmalonate semialdehyde:NAD+ oxidoreductase, EC 1.2.1.3, 1.1.1.70
   H2O + NAD + 3-Oxo-2-methylpropanoate <=> 2 H+ + NADH + Methylmalonate  (cytosol)
   Genes: contig_9_55984_54689

14. Imidazole acetaldehyde:NAD+ oxidoreductase, EC 1.2.1.3, 1.1.1.70
   H2O + NAD + Imidazole acetaldehyde <=> 2 H+ + NADH + 4-Imidazoleacetate  (cytosol)
   Genes: contig_9_55984_54689

15. 3alpha,7alpha-Dihydroxy-5beta-cholestan-26-al:NAD+ oxidoreductase, EC 1.2.1.3, 1.1.1.70
   H2O + NAD + 3alpha,7alpha-Dihydroxy-5beta-cholestan-26-al <=> 2 H+ + NADH + 3alpha,7alpha-Dihydroxy-5beta-cholestanate  (cytosol)
   Genes: contig_9_55984_54689

16. 3,4-Dihydroxymandelaldehyde:NAD+ oxidoreductase, EC 1.2.1.3, 1.1.1.70
   H2O + NAD + 3,4-Dihydroxymandelaldehyde <=> 2 H+ + NADH + Dihydroxymandelic acid  (cytosol)
   Genes: contig_9_55984_54689

17. 3-Methoxy-4-hydroxyphenylglycolaldehyde:NAD+ oxidoreductase, EC 1.2.1.3, 1.1.1.70
   H2O + NAD + 3-Methoxy-4-hydroxyphenylglycolaldehyde <=> 2 H+ + NADH + Vanillylmandelic acid  (cytosol)
   Genes: contig_9_55984_54689

18. 5-Hydroxyindoleacetaldehyde:NAD+ oxidoreductase, EC 1.2.1.3, 1.1.1.70
   H2O + NAD + 5-Hydroxyindoleacetaldehyde <=> 2 H+ + NADH + 5-Hydroxyindoleacetate  (cytosol)
   Genes: contig_9_55984_54689

19. N4-Acetylaminobutanal:NAD+ oxidoreductase, EC 1.2.1.3, 1.1.1.70
   H2O + NAD + N4-Acetylaminobutanal <=> 2 H+ + NADH + 4-Acetamidobutanoate  (cytosol)
   Genes: contig_9_55984_54689

20. Chloroacetaldehyde:NAD+ oxidoreductase, EC 1.2.1.3, 1.1.1.70
   H2O + NAD + 2-Chloroethanal <=> 2 H+ + NADH + Chloroacetic acid  (cytosol)
   Genes: contig_9_55984_54689

21. Aldehyde:NAD+ oxidoreductase, EC 1.2.1.3, 1.1.1.70
   H2O + NAD + Perillaldehyde <=> 2 H+ + NADH + Perillic acid  (cytosol)
   Genes: contig_9_55984_54689

22. 1-octanal dehydrogenase (NAD+), EC 1.2.1.3, 1.1.1.70
   H2O + NAD + octanal <=> 2 H+ + NADH + octanoate  (cytosol)
   Genes: contig_9_55984_54689

23. fatty aldehyde dehydrogenase, EC 1.2.1.3, 1.1.1.70
   H2O + NAD + 1-Octanal <=> 2 H+ + NADH + octanoate  (cytosol)
   Genes: contig_9_55984_54689

24. aldehyde dehydrogenase, putative / antiquitin, putative, EC 1.2.1.3, 1.1.1.70
   H2O + NADP + Acetaldehyde => 2 H+ + NADPH + Acetate  (cytosol)
   Genes: contig_9_55984_54689

25. 3-Butyn-1-al:NAD+ oxidoreductase, EC 1.2.1.3, 1.1.1.70
   H2O + NAD + 3-Butyn-1-al <=> 2 H+ + NADH + 3-Butynoate  (cytosol)
   Genes: contig_9_55984_54689

26. ALDEHYDE DEHYDROGENASE, EC 1.2.1.3, 1.1.1.70
   H2O + NAD + 2-Oxopropanal => 2 H+ + Pyruvate + NADH  (cytosol)
   Genes: contig_9_55984_54689